A KEGG organism pathway
Organism: Elizabethkingia sp. M8 (Prokaryotes > Bacteria > Bacteroidota > Elizabethkingia)
Projected from a reference pathway through KEGG orthologs, so not all of it need apply to this organism.

Interactions and regulation (reference wiring, genes placed by orthology)
- Key: -> activation, -| inhibition, => induced expression, =| repressed expression, --- binding, -+- dissociation, ..> indirect effect, -/- lost interaction, ... state change.
- JCR23_13575 [nagZ] -| JCR23_19075 [blaI]/JCR23_09975 [blaI]/JCR23_02065 [blaI] (indirect effect)
- JCR23_19075 [blaI]/JCR23_09975 [blaI]/JCR23_02065 [blaI] =| bla/JCR23_02700 [penP]
- bla/JCR23_02700 [penP] -| beta-Lactam antibiotics
- beta-Lactam antibiotics -| JCR23_11110 [mrcA]; JCR23_10670 [mrdA]; JCR23_09805 [ftsI]; the complex of JCR23_05315 [acrB] + JCR23_18315 [acrA] group (JCR23_18315 [acrA], JCR23_08140 [acrA], JCR23_16220 [acrA], JCR23_00655 [acrA], JCR23_04635 [acrA], JCR23_04765 [acrA], JCR23_05090 [acrA], JCR23_05310 [acrA]) + JCR23_11235 [tolC] group (JCR23_11235 [tolC], JCR23_01225 [tolC], JCR23_11075 [tolC], JCR23_05085 [tolC], JCR23_18325 [oprM], JCR23_04755 [oprM], JCR23_08150 [oprM], JCR23_00665 [oprM], JCR23_16210 [oprM])
- beta-Lactam antibiotics -> JCR23_00095 [ampG] (indirect effect)
- beta-Lactam antibiotics -> JCR23_19080 [blaR1]/JCR23_09980 [blaR1]
- JCR23_19080 [blaR1]/JCR23_09980 [blaR1] -| JCR23_19075 [blaI]/JCR23_09975 [blaI]/JCR23_02065 [blaI]
- JCR23_00095 [ampG] -> JCR23_13575 [nagZ] (indirect effect)

Genes
- JCR23_00095: MFS transporter [K08218]
- JCR23_13575: glycoside hydrolase family 3 protein [K01207; EC 3.2.1.52]
- JCR23_19080: peptidase m56 blar1 [K02172]
- JCR23_09980: peptidase M56 BlaR1 [K02172]
- JCR23_19075: BlaI/MecI/CopY family transcriptional regulator [K02171]
- JCR23_09975: BlaI/MecI/CopY family transcriptional regulator [K02171]
- JCR23_02065: BlaI/MecI/CopY family transcriptional regulator [K02171]
- bla (JCR23_17145): class A beta-lactamase [K17836; EC 3.5.2.6]
- JCR23_02700: class A extended-spectrum beta-lactamase CME-1 [K17836; EC 3.5.2.6]
- JCR23_18315: efflux RND transporter periplasmic adaptor subunit [K03585]
- JCR23_08140: efflux RND transporter periplasmic adaptor subunit [K03585]
- JCR23_16220: efflux RND transporter periplasmic adaptor subunit [K03585]
- JCR23_00655: efflux RND transporter periplasmic adaptor subunit [K03585]
- JCR23_04635: efflux RND transporter periplasmic adaptor subunit [K03585]
- JCR23_04765: efflux RND transporter periplasmic adaptor subunit [K03585]
- JCR23_05090: efflux RND transporter periplasmic adaptor subunit [K03585]
- JCR23_05310: efflux RND transporter periplasmic adaptor subunit [K03585]
- JCR23_05315: efflux RND transporter permease subunit [K18138]
- JCR23_18325: TolC family protein [K18139]
- JCR23_04755: TolC family protein [K18139]
- JCR23_08150: efflux transporter outer membrane subunit [K18139]
- JCR23_00665: TolC family protein [K18139]
- JCR23_16210: efflux transporter outer membrane subunit [K18139]
- JCR23_11235: TolC family protein [K12340]
- JCR23_01225: TolC family protein [K12340]
- JCR23_11075: TolC family protein [K12340]
- JCR23_05085: TolC family protein [K12340]
- JCR23_11110: transglycosylase domain-containing protein [K05366; EC 2.4.99.28, 3.4.16.4]
- JCR23_10670: peptidoglycan glycosyltransferase [K05515; EC 3.4.16.4]
- JCR23_09805: transpeptidase family protein [K03587; EC 3.4.16.4]

The pathway described above: beta-Lactam resistance - Elizabethkingia sp. M8
KEGG pathway eliz01501
Class: Human Diseases > Drug resistance: antimicrobial

Modules complete in this genome
- beta-Lactam resistance, Bla system (M00627)
